One subsystem of AGORA2 Staphylococcus aureus subsp aureus 58 424, a genome-scale metabolic model of Staphylococcus aureus subsp aureus 58 424, version 2.01: 10 reactions and 8 genes.

reaction | equation | compartment | EC | gene rule | PMID
NAD Kinase | ATP + NAD+ → ADP + H+ + NADP+ | cytosol | 2.7.1.23 | SCAG_RS12730 | -
NAD kinase (dTTP) | dTTP + NAD+ → dTDP + H+ + NADP+ | cytosol | 2.7.1.23 | SCAG_RS12730 | -
Purine-Nucleoside Phosphorylase | phosphate + N-Ribosylnicotinamide ⇌ H+ + Nicotinamide + alpha-D-Ribose 1-phosphate | cytosol | 2.4.2.-, 2.4.2.1 | SCAG_RS18615 or SCAG_RS08965 | -
nicotinamidase | H2O + Nicotinamide → Nicotinate + Ammonium | cytosol | 3.5.1.19 | SCAG_RS17640 | -
NAPRTase | H+ + Nicotinate + 5-Phospho-alpha-D-ribose 1-diphosphate → Nicotinate D-ribonucleotide + Diphosphate | cytosol | 2.4.2.11 | SCAG_RS17615 | -
Nicotinate-Nucleotide Adenylyltransferase | ATP + H+ + Nicotinate D-ribonucleotide → Deamino-NAD+ + Diphosphate | cytosol | 2.7.7.1, 2.7.7.18 | 585144.3.2154.peg | -
NAD synthase (nh3) | ATP + Deamino-NAD+ + Ammonium → AMP + H+ + NAD+ + Diphosphate | cytosol | 6.3.1.5, 6.3.5.1 | 585144.3.2485.peg | -
Nicotinate-nucleotide dimethylbenzimidazole phosphoribosyltransferase | 5,6-Dimethylbenzimidazole + Nicotinate D-ribonucleotide → N1-(5-Phospho-alpha-D-ribosyl)-5,6-dimethylbenzimidazole + H+ + Nicotinate | cytosol | 2.4.2.21 | - | -
nucleotide phosphatase | H+ + Nicotinate + alpha-D-Ribose 1-phosphate ⇌ Nicotinate D-ribonucleoside + phosphate | cytosol | 2.4.2.1 | SCAG_RS08965 or SCAG_RS18615 | -
Nicotinate D-Ribonucleotide Phosphohydrolase | H2O + Nicotinate D-ribonucleotide → Nicotinate D-ribonucleoside + phosphate | cytosol | 3.1.3.-, 3.1.3.5 | SCAG_RS08690 | -

Subsystem: NAD metabolism